Pathway: Carbon fixation pathways in prokaryotes - Campylobacter subantarcticus LMG 24377
KEGG pathway csf00720
Organism: Campylobacter subantarcticus LMG 24377 (Prokaryotes > Bacteria > Campylobacterota > Campylobacter)
Projected from a reference pathway through KEGG orthologs, so not all of it need apply to this organism.
Class: Metabolism > Energy metabolism

Carbon fixation is an important pathway for autotrophs living in various environments. Plants and cyanobacteria fix CO2 as organic compounds using solar energy mainly by the reductive pentose phosphate cycle (also called Calvin cycle, Calvin-Benson cycle, or Calvin-Benson-Bassham cycle). There are, at least, five additional carbon fixation pathways known to exist in autotrophic bacteria and archaea, which differ in reducing compounds, energy source, and oxygen sensitivity of enzymes. (i) The reductive citric acid cycle (Arnon-Buchanan cycle) is found in microaerophiles and anaerobes, such as green sulfur bacteria. In one complete turn of this cycle, four molecules of CO2 are fixed by the enzymes that are sensitive to oxygen, resulting in the production of one molecule of oxaloacetate, which is itself an intermediate of the cycle. (ii) The reductive acetyl-CoA pathway (Wood-Ljungdahl pathway) is found in strictly anaerobic bacteria and archaea (Proteobacteria, Planctomycetes, Spirochaetes, and Euryarchaeota), some of which are methane-forming. A bifunctional enzyme, carbon monoxide dehydrogenase/acetyl-CoA synthase, catalyzes the reactions from CO2 to CO and from CO2 to a methyl group, and then to generate acetyl-CoA. (iii) The 3-hydroxypropionate bicycle is found in some green non-sulphur bacteria of the family Chloroflexaceae. In one complete turn of this bicycle, three molecules of bicarbonate are converted into one molecule of pyruvate. In addition, this bicycle provides the secondary benefit of useful intermediates for biosynthesis: acetyl-CoA, glyoxylate, and succinyl-CoA. (iv) The hydroxypropionate-hydroxybutyrate cycle is found in aerobic Crenarchaeota, Acidianus, Metallosphaera, and Sulfolobales. Some of the intermediates and the carboxylation reactions are the same as in the 3-hydroxypropionate bicycle. One complete turn of this cycle generates two molecules of acetyl-CoA, one of which is reutilized in the the cycle and the other is removed for cell material biosynthesis. (v) The dicarboxylate-hydroxybutyrate cycle was named after its intermediates: succinate (a kind of dicarboxylate) and hydroxybutyrate. This cycle has been found only in Ignicoccus hospitals, a strictly anaerobic hyperthermophilic archaea. Recent genome study suggests that this cycle may exist in Desulfurococcales (to which Ignicoccus belongs) and Thermoproteales (a taxon close to the origin of archaea). The first half of the cycle, from acetyl-CoA to succinate-CoA, corresponds to the reductive citric acid cycle and the latter half of the cycle, from succinate-CoA to two molecules of acetyl-CoA, corresponds to the hydroxypropionate-hydroxybutyrate cycle.

Phosphate acetyltransferase-acetate kinase pathway, acetyl-CoA => acetate (module M00579, complete in this genome):
(1) Acetyl-CoA <=> Acetyl phosphate. Acetyl-CoA + Orthophosphate <=> CoA + Acetyl phosphate (R00230, EC 2.3.1.8). Catalysed by phosphate acetyltransferase: pta (CSUB8523_0767).
(2) Acetyl phosphate <=> Acetate. ATP + Acetate <=> ADP + Acetyl phosphate (R00315, EC 2.7.2.1). Catalysed by acetate kinase: ackA (CSUB8523_0768).

Further reactions:
- Acetyl-CoA => Malonyl-CoA. ATP + Acetyl-CoA + HCO3- <=> ADP + Orthophosphate + Malonyl-CoA (R00742, EC 6.4.1.2). Catalysed by acetyl-CoA carboxylase, biotin carboxylase subunit: accC (CSUB8523_1580); acetyl-CoA carboxylase carboxyl transferase subunit alpha: accA (CSUB8523_0301); acetyl-CoA carboxylase carboxyl transferase subunit beta: accD (CSUB8523_0215); acetyl-CoA carboxylase biotin carboxyl carrier protein: accB (CSUB8523_1581).
- Succinate <=> Fumarate. Quinone + Succinate <=> Hydroquinone + Fumarate (R02164, EC 1.3.5.1). Catalysed by succinate dehydrogenase flavoprotein subunit: frdA (CSUB8523_0348); succinate dehydrogenase iron-sulfur subunit: frdB (CSUB8523_0349); succinate dehydrogenase subunit C: frdC (CSUB8523_0347).
- Fumarate <=> (S)-Malate. (S)-Malate <=> Fumarate + H2O (R01082, EC 4.2.1.2). Catalysed by fumarate hydratase, class II: fumC (CSUB8523_0442).
- Acetyl-CoA => Pyruvate. 2 Reduced ferredoxin + Acetyl-CoA + CO2 + 2 H+ <=> 2 Oxidized ferredoxin + Pyruvate + CoA (R01196, EC 1.2.7.1, 1.2.7.11). Catalysed by 2-oxoglutarate/2-oxoacid ferredoxin oxidoreductase subunit alpha: oorA (CSUB8523_0960); 2-oxoglutarate/2-oxoacid ferredoxin oxidoreductase subunit beta: oorB (CSUB8523_0959); pyruvate-ferredoxin/flavodoxin oxidoreductase: por (CSUB8523_0406).
- Acetyl-CoA => Pyruvate. Pyruvate + CoA + Oxidized flavodoxin <=> Acetyl-CoA + CO2 + Reduced flavodoxin (R10866, EC 1.2.8.1). Catalysed by pyruvate-ferredoxin/flavodoxin oxidoreductase: por.
- Pyruvate => Oxaloacetate. ATP + Pyruvate + HCO3- <=> ADP + Orthophosphate + Oxaloacetate (R00344, EC 6.4.1.1). Catalysed by pyruvate carboxylase subunit A: pycA (CSUB8523_0612); pyruvate carboxylase subunit B: pycB (CSUB8523_1479).
- Oxaloacetate => (S)-Malate. (S)-Malate + NAD+ <=> Oxaloacetate + NADH + H+ (R00342, EC 1.1.1.37). Catalysed by malate dehydrogenase: mdh (CSUB8523_0962).
- Succinyl-CoA => 2-Oxoglutarate. 2 Reduced ferredoxin + Succinyl-CoA + CO2 + 2 H+ <=> 2 Oxidized ferredoxin + 2-Oxoglutarate + CoA (R01197, EC 1.2.7.11, 1.2.7.3). Catalysed by 2-oxoglutarate/2-oxoacid ferredoxin oxidoreductase subunit alpha: oorA; 2-oxoglutarate/2-oxoacid ferredoxin oxidoreductase subunit beta: oorB; 2-oxoglutarate ferredoxin oxidoreductase subunit delta: oorD (CSUB8523_0961); 2-oxoglutarate ferredoxin oxidoreductase subunit gamma: oorC (CSUB8523_0958).
- 10-Formyltetrahydrofolate => 5,10-Methenyltetrahydrofolate. 5,10-Methenyltetrahydrofolate + H2O <=> 10-Formyltetrahydrofolate + H+ (R01655, EC 3.5.4.9). Catalysed by methylenetetrahydrofolate dehydrogenase (NADP+) / methenyltetrahydrofolate cyclohydrolase: folD (CSUB8523_0606).
- 5,10-Methenyltetrahydrofolate => 5,10-Methylenetetrahydrofolate. 5,10-Methylenetetrahydrofolate + NADP+ <=> 5,10-Methenyltetrahydrofolate + NADPH (R01220, EC 1.5.1.5). Catalysed by methylenetetrahydrofolate dehydrogenase (NADP+) / methenyltetrahydrofolate cyclohydrolase: folD.

Compounds on the reference map, across all species:
CO2; Pyruvate; Acetyl-CoA; 2-Oxoglutarate; Acetate; Oxaloacetate; Succinate; Glyoxylate; Formate; Phosphoenolpyruvate; Malonyl-CoA; Succinyl-CoA; Propanoyl-CoA; Tetrahydrofolate; Fumarate; 5,10-Methylenetetrahydrofolate; (S)-Malate; Citrate; 3-Oxopropanoate; Acetyl phosphate; Succinate semialdehyde; 10-Formyltetrahydrofolate; CO; HCO3-; Isocitrate; Acetoacetyl-CoA; cis-Aconitate; 5-Methyltetrahydrofolate; 5,10-Methenyltetrahydrofolate; (3S)-Citryl-CoA; (S)-Methylmalonyl-CoA; Crotonoyl-CoA; Propenoyl-CoA; 4-Hydroxybutanoic acid; (3S)-Citramalyl-CoA; 3-Hydroxypropanoate; (S)-3-Hydroxybutanoyl-CoA; (R)-Methylmalonyl-CoA; L-Malyl-CoA; 3-Hydroxypropionyl-CoA; L-erythro-3-Methylmalyl-CoA; 2-Methylfumaryl-CoA; 4-Hydroxybutyryl-CoA; 3-Methylfumaryl-CoA

Modules complete in this genome:
- Phosphate acetyltransferase-acetate kinase pathway, acetyl-CoA => acetate (M00579)

Related pathways:
- Carbon fixation by Calvin cycle
